Flavonoid, isoflavonoid, and polyphenol metabolism in Helicobacter pylori Hp P 8
Subsystem of AGORA2 Helicobacter pylori Hp P 8, a genome-scale metabolic model of Helicobacter pylori Hp P 8, version 2.01. It holds 13 reactions and 9 genes.
Reactions are grouped by the subsystem they have in other AGORA2 strains.

1. Gamma-Coniceine reductase
   gamma-Coniceine + NADPH ⇌ Coniine + NADP+  (cytoplasm)
   Genes: WP_001169406.1

2. hydroxycinnamoyl-CoA:anthocyanidin 3,5-diglucoside 5-O-glucoside-6-O-hydroxycinnamoyltransferase
   Caffeoyl-CoA + Pelargonidin 3,5-di-beta-D-glucoside ⇌ CoA + H+ + Pelargonidin 3-glucoside 5-caffeoylglucoside  (cytoplasm)
   Genes: AYS68_RS03995

3. hydroxycinnamoyl-CoA:anthocyanidin 3,5-diglucoside 5-O-glucoside-6-O-hydroxycinnamoyltransferase
   Caffeoyl-CoA + Delphinidin 3,5-diglucoside ⇌ CoA + Delphinidin 3-glucoside 5-caffoyl-glucoside + H+  (cytoplasm)
   Genes: AYS68_RS03995

4. hydroxycinnamoyl-CoA:anthocyanidin 3,5-diglucoside 5-O-glucoside-6-O-hydroxycinnamoyltransferase
   4-coumaroyl-CoA(4-) + Pelargonidin 3,5-di-beta-D-glucoside ⇌ Pelargonidin 3-O-beta-D-glucoside 5-O-(6-coumaroyl-beta-D-glucoside) + CoA  (cytoplasm)
   Genes: AYS68_RS03995

5. hydroxycinnamoyl-CoA:anthocyanidin 3,5-diglucoside 5-O-glucoside-6-O-hydroxycinnamoyltransferase
   4-coumaroyl-CoA(4-) + Delphinidin 3,5-diglucoside ⇌ Delphinidin 3-O-beta-D-glucoside 5-O-(6-coumaroyl-beta-D-glucoside) + CoA  (cytoplasm)
   Genes: AYS68_RS03995

6. hydroxycinnamoyl-CoA:anthocyanidin 3,5-diglucoside 5-O-glucoside-6-O-hydroxycinnamoyltransferase
   Caffeoyl-CoA + Cyanin ⇌ Cyanidin 3-glucoside 5-caffeoylglucoside + CoA + H+  (cytoplasm)
   Genes: AYS68_RS03995

7. hydroxycinnamoyl-CoA:anthocyanidin 3,5-diglucoside 5-O-glucoside-6-O-hydroxycinnamoyltransferase
   4-coumaroyl-CoA(4-) + Cyanin ⇌ Cyanidin 3-O-beta-D-glucoside 5-O-(6-coumaroyl-beta-D-glucoside) + CoA  (cytoplasm)
   Genes: AYS68_RS03995

8. Malonyl-CoA:anthranilate N-malonyltransferase
   anthranilate + Malonyl-CoA ⇌ CoA + N-Malonylanthranilate  (cytoplasm)
   Genes: WP_000981202.1 or AYS68_RS03715

9. S-adenosyl-L-methionine:16-methoxy-2,3-dihydro-3-hydroxytabersonine N-methyltransferase
   16-Methoxy-2,3-dihydro-3-hydroxytabersonine + S-Adenosyl-L-methionine ⇌ S-Adenosyl-L-homocysteine + Deacetoxyvindoline + H+  (cytoplasm)
   Genes: AYS68_RS02305 or WP_000062759.1

10. S-Adenosyl-L-methionine:5,7,4-trihydroxyflavone 4-O-methyltransferase
   S-Adenosyl-L-methionine + Apigenin ⇌ Acacetin + S-Adenosyl-L-homocysteine + H+  (cytoplasm)
   Genes: AYS68_RS03095

11. (R)-mandelate:NAD+ 2-oxidoreductase
   NAD+ + (R)-Mandelate ⇌ Benzoylformate + H+ + NADH  (cytoplasm)
   Genes: WP_000860905.1 or AYS68_RS06075

12. (R)-(+)-Citronellal:NAD+ Oxidoreductase
   H2O + NAD+ + (R)-(+)-Citronellal ⇌ Citronellate + 2 H+ + NADH  (cytoplasm)
   Genes: WP_000860905.1 or AYS68_RS06075

13. (S)-(-)-Citronellal:NAD+ Oxidoreductase
   H2O + NAD+ + (S)-3,7-Dimethyloct-6-enal ⇌ Citronellate + 2 H+ + NADH  (cytoplasm)
   Genes: AYS68_RS06075 or WP_000860905.1